One subsystem of iYL1228 strain model iKP_SF1197, a genome-scale metabolic model of Klebsiella pneumoniae strain iKP_SF1197: 3 reactions and 1 gene.

1. Aminopropanol dehydrogenase reversible, EC 1.1.1.75, 2.3.1.37
   Aminoacetone + H+ + NADH -> 1-Aminopropan-2-ol + NAD+  (cytosol)

2. L-cysteine, EC 4.2.1.22, 4.4.1.1
   Hydrogen sulfide + L-Serine <-> L-Cysteine + H2O  (cytosol)
   Genes: KPSF_02340

3. Cystathionine beta synthase, EC 4.2.1.22
   L-Homocysteine + L-Serine -> L-Cystathionine + H2O  (cytosol)
   Genes: KPSF_02340

Subsystem: Glycine, Serine and threonine metabolism